Purine and Pyrimidine Biosynthesis in Pseudomonas aeruginosa PAO1
Subsystem of pair2_40-160REF (csiro/PLUM), a genome-scale metabolic model of Pseudomonas aeruginosa PAO1. It holds 5 reactions and 4 genes.
The model file names no subsystems; reactions are grouped by the subsystem or pathway that their identifiers have in BiGG, VMH, KEGG or MetaCyc, so a group may be only a fragment of its pathway.

- N2-Formyl-N1-(5-phospho-D-ribosyl)glycinamide + L-Glutamine + ATP + H2O => 2-(Formamido)-N1-(5-phospho-D-ribosyl)acetamidine + ADP + L-Glutamate + 2 H+ + Phosphate in the cytosol. phosphoribosylformylglycinamidine synthase (EC 6.3.5.3), encoded by purL.
- ATP + L-Glutamine + H2O + UTP => CTP + ADP + L-Glutamate + 2 H+ + Phosphate in the cytosol. CTP synthase (glutamine) (EC 6.3.4.2), encoded by pyrG.
- Glycine + 5-Phospho-beta-D-ribosylamine + ATP <=> N1-(5-Phospho-D-ribosyl)glycinamide + ADP + H+ + Phosphate in the cytosol. phosphoribosylglycinamide synthase (EC 6.3.4.13), encoded by purD.
- (S)-2-[5-Amino-1-(5-phospho-D-ribosyl)imidazole-4-carboxamido]succinate => 5-Amino-1-(5-Phospho-D-ribosyl)imidazole-4-carboxamide + Fumarate in the cytosol. Adenylosuccinate lyase (EC 4.3.2.2), no gene assigned.
- 10-Formyltetrahydrofolate + 5-Amino-1-(5-Phospho-D-ribosyl)imidazole-4-carboxamide <=> 5-Formamido-1-(5-phospho-D-ribosyl)imidazole-4-carboxamide + 5,6,7,8-Tetrahydrofolate in the cytosol. phosphoribosylaminoimidazolecarboxamide formyltransferase (EC 2.1.2.3), encoded by purH.

Genes: purH, purL, pyrG, purD